A KEGG organism pathway
Organism: Streptococcus pneumoniae Taiwan19F-14 (serotype 19F) (Prokaryotes > Bacteria > Bacilli > Streptococcus)
Derived from the reference map by orthology, which does not show that the pathway is active here.

Interactions and regulation (reference wiring, genes placed by orthology):
* SPT_0044 [ampC] inhibits beta-Lactam antibiotics.
* beta-Lactam antibiotics inhibits SPT_0412 [mrcA], SPT_2108 [pbp1b], SPT_2006 [pbp2A], SPT_1612 [pbp2B] and SPT_0386 [pbp2X].
* beta-Lactam antibiotics indirectly activates SPT_0410 [oppA] group (SPT_0410 [oppA], SPT_1466 [oppA], SPT_1813 [oppA], SPT_1812 [oppB], SPT_1811 [oppC], SPT_1810 [oppD], SPT_1809 [oppF]).

Genes:
* SPT_0044: beta-lactamase class A [K01467; EC 3.5.2.6]
* SPT_0410: oligopeptide binding protein [K15580]
* SPT_1466: oligopeptide-binding protein AliB [K15580]
* SPT_1813: AmiA protein [K15580]
* SPT_1812: oligopeptide transport system permease protein AmiC [K15581]
* SPT_1811: oligopeptide transport system permease protein AmiD [K15582]
* SPT_1810: oligopeptide transport ATP-binding protein OppD [K15583]
* SPT_1809: oligopeptide transport ATP-binding protein AmiF [K10823]
* SPT_0412: penicillin-binding protein 1a [K05366; EC 2.4.99.28, 3.4.16.4]
* SPT_2108: penicillin-binding protein 1B [K03693]
* SPT_2006: penicillin-binding protein 2A [K12555; EC 2.4.99.28, 3.4.16.4]
* SPT_1612: penicillin-binding protein 2B [K00687]
* SPT_0386: penicillin-binding protein 2x [K12556]

This pathway is beta-Lactam resistance - Streptococcus pneumoniae Taiwan19F-14 (serotype 19F).
KEGG pathway snt01501
Class: Human Diseases > Drug resistance: antimicrobial

The beta-lactam antibiotics are the most widely used group of antibiotics, which exert their effect by interfering with the structural crosslinking of peptidoglycans in bacterial cell walls. Over the past decades, a rapid increase in the number of beta-lactam-resistant clinical isolates is observed. Bacterial resistance to beta-lactam antibiotics can be achieved by any of the following strategies: producing inactivating enzymes called beta-lactamases, altering the beta-lactam targets of penicillin-binding proteins (PBPs), reducing transport of beta-lactams into the periplasmic space via changes in porins, and using the mechanisms for exclusion of beta-lactams by way of efflux pumps. Resistance may result from intrinsic properties of organisms, through gene mutations, and through plasmid- and transposon-specified genes.
